blankName (SysBioChalmers/Yarrowia_Multifactor): Sphingolipid metabolism
Organism: Yarrowia lipolytica CLIB122
89 reactions and 11 genes.

reaction | equation | compartment | EC | gene rule | PMID
IPS phospholipase C | H2O [endoplasmic reticulum] + mannosylinositol phosphorylceramide A (C24) [endoplasmic reticulum] + 5.83527 prot_Q6C8M5 [cytoplasm] -> ceramide-1-(C24) [endoplasmic reticulum] + mannose-1D-myo-inositol 1-phosphate [endoplasmic reticulum] | several | - | YALI0D18458g | -
ceramide-1 hydroxylase (24C) | H+_p+1 [endoplasmic reticulum] + NADPH [endoplasmic reticulum] + ceramide-1-(C24) [endoplasmic reticulum] + oxygen [endoplasmic reticulum] + 0.0122286 prot_Q6C5K3 [cytoplasm] -> NADP(+) [endoplasmic reticulum] + ceramide-2-(C24) [endoplasmic reticulum] + H2O [endoplasmic reticulum] | several | - | YALI0E17347g | -
ceramide-3 synthase (24C) | H+_p+1 [endoplasmic reticulum] + NADPH [endoplasmic reticulum] + oxygen [endoplasmic reticulum] + ceramide-2-(C24) [endoplasmic reticulum] + 0.0126685 prot_Q6C1X0 [cytoplasm] -> NADP(+) [endoplasmic reticulum] + H2O [endoplasmic reticulum] + ceramide-3-(C24) [endoplasmic reticulum] | several | - | YALI0F12749g | -
ceramide-4 synthase (24C) | H+_p+1 [endoplasmic reticulum] + NADPH [endoplasmic reticulum] + oxygen [endoplasmic reticulum] + ceramide-3-(C24) [endoplasmic reticulum] + 0.0126685 prot_Q6C1X0 [cytoplasm] -> NADP(+) [endoplasmic reticulum] + H2O [endoplasmic reticulum] + ceramide-4-(C24) [endoplasmic reticulum] | several | - | YALI0F12749g | -
dihydroceramidase | ceramide-2-(C24) [endoplasmic reticulum] + 0.0634731 prot_Q6C8E6 [cytoplasm] -> phytosphingosine [endoplasmic reticulum] + lignoceric acid [endoplasmic reticulum] | several | - | YALI0D20262g | -
sphingolipid long chain base kinase (phytosphingosine) | phytosphingosine [endoplasmic reticulum] + ATP [endoplasmic reticulum] + 4.33437 prot_W0TYP2 [cytoplasm] -> H+_p+1 [endoplasmic reticulum] + phytosphingosine 1-phosphate [endoplasmic reticulum] + ADP [endoplasmic reticulum] | several | - | YALI0B11154g | -
ceramide-1 hydroxylase (24C) | H+_p+1 [endoplasmic reticulum] + NADPH [endoplasmic reticulum] + ceramide-1-(C24) [endoplasmic reticulum] + oxygen [endoplasmic reticulum] + 0.0126685 prot_Q6C1X0 [cytoplasm] -> NADP(+) [endoplasmic reticulum] + H2O [endoplasmic reticulum] + ceramide-2'-(C24) [endoplasmic reticulum] | several | - | YALI0F12749g | -
ceramide-1 hydroxylase (26C) | H+_p+1 [endoplasmic reticulum] + NADPH [endoplasmic reticulum] + oxygen [endoplasmic reticulum] + ceramide-1-(C26) [endoplasmic reticulum] + 0.0122286 prot_Q6C5K3 [cytoplasm] -> NADP(+) [endoplasmic reticulum] + H2O [endoplasmic reticulum] + ceramide-2-(C26) [endoplasmic reticulum] | several | - | YALI0E17347g | -
ceramide-3 synthase (26C) | H+_p+1 [endoplasmic reticulum] + NADPH [endoplasmic reticulum] + oxygen [endoplasmic reticulum] + ceramide-2-(C26) [endoplasmic reticulum] + 0.0126685 prot_Q6C1X0 [cytoplasm] -> NADP(+) [endoplasmic reticulum] + H2O [endoplasmic reticulum] + ceramide-3-(C26) [endoplasmic reticulum] | several | - | YALI0F12749g | -
ceramide-4 synthase (26C) | H+_p+1 [endoplasmic reticulum] + NADPH [endoplasmic reticulum] + oxygen [endoplasmic reticulum] + ceramide-3-(C26) [endoplasmic reticulum] + 0.0126685 prot_Q6C1X0 [cytoplasm] -> NADP(+) [endoplasmic reticulum] + H2O [endoplasmic reticulum] + ceramide-4-(C26) [endoplasmic reticulum] | several | - | YALI0F12749g | -
dihydroceramidase | ceramide-2-(C26) [endoplasmic reticulum] + 0.0634731 prot_Q6C8E6 [cytoplasm] -> phytosphingosine [endoplasmic reticulum] + cerotic acid [endoplasmic reticulum] | several | - | YALI0D20262g | -
ceramide-2 synthase (24C) | tetracosanoyl-CoA [endoplasmic reticulum] + phytosphingosine [endoplasmic reticulum] + 0.375012 prot_Q6C2N3 [cytoplasm] -> H+_p+1 [endoplasmic reticulum] + CoA [endoplasmic reticulum] + ceramide-2-(C24) [endoplasmic reticulum] | several | - | YALI0F06424g | -
ceramide-1 hydroxylase (26C) | H+_p+1 [endoplasmic reticulum] + NADPH [endoplasmic reticulum] + oxygen [endoplasmic reticulum] + ceramide-1-(C26) [endoplasmic reticulum] + 0.0126685 prot_Q6C1X0 [cytoplasm] -> NADP(+) [endoplasmic reticulum] + H2O [endoplasmic reticulum] + ceramide-2'-(C26) [endoplasmic reticulum] | several | - | YALI0F12749g | -
3-dehydrosphinganine reductase | 3-ketosphinganine [endoplasmic reticulum] + 2 H+_p+1 [endoplasmic reticulum] + NADPH [endoplasmic reticulum] + 1.10767 prot_Q6CE86 [cytoplasm] -> NADP(+) [endoplasmic reticulum] + sphinganine [endoplasmic reticulum] | several | - | YALI0B17688g | -
sphingolipid long chain base kinase (sphinganine) | sphinganine [endoplasmic reticulum] + ATP [endoplasmic reticulum] + 4.83457 prot_W0TYP2 [cytoplasm] -> H+_p+1 [endoplasmic reticulum] + sphinganine 1-phosphate [endoplasmic reticulum] + ADP [endoplasmic reticulum] | several | - | YALI0B11154g | -
phytosphingosine synthesis | H+_p+1 [endoplasmic reticulum] + NADPH [endoplasmic reticulum] + sphinganine [endoplasmic reticulum] + oxygen [endoplasmic reticulum] + 5.5572 prot_Q6C5K3 [cytoplasm] -> NADP(+) [endoplasmic reticulum] + H2O [endoplasmic reticulum] + phytosphingosine [endoplasmic reticulum] | several | - | YALI0E17347g | -
ceramide-2 synthase (26C) | hexacosanoyl-CoA [endoplasmic reticulum] + phytosphingosine [endoplasmic reticulum] + 0.380039 prot_Q6C2N3 [cytoplasm] -> H+_p+1 [endoplasmic reticulum] + CoA [endoplasmic reticulum] + ceramide-2-(C26) [endoplasmic reticulum] | several | - | YALI0F06424g | -
phytoceramidase | phytosphingosine [endoplasmic reticulum] + lignoceric acid [endoplasmic reticulum] + 2.08669 prot_Q6C8E6 [cytoplasm] -> ceramide-2-(C24) [endoplasmic reticulum] | several | - | YALI0D20262g | -
phytoceramidase | phytosphingosine [endoplasmic reticulum] + cerotic acid [endoplasmic reticulum] + 2.08669 prot_Q6C8E6 [cytoplasm] -> ceramide-2-(C26) [endoplasmic reticulum] | several | - | YALI0D20262g | -
sphinganine phosphate lyase | sphinganine 1-phosphate [endoplasmic reticulum] + 3.2268 prot_Q6C4B5 [cytoplasm] -> O-phosphoethanolamine [endoplasmic reticulum] + hexadecanal [endoplasmic reticulum] | several | - | YALI0E28237g | -
sphingoid base-phosphate phosphatase (sphinganine 1-phosphatase) | H2O [endoplasmic reticulum] + sphinganine 1-phosphate [endoplasmic reticulum] + 6.71316 prot_Q6C541 [cytoplasm] -> sphinganine [endoplasmic reticulum] + phosphate [endoplasmic reticulum] | several | - | YALI0E21197g | -
ceramide-1 synthase (24C) | sphinganine [endoplasmic reticulum] + tetracosanoyl-CoA [endoplasmic reticulum] + 0.375012 prot_Q6C2N3 [cytoplasm] -> H+_p+1 [endoplasmic reticulum] + CoA [endoplasmic reticulum] + ceramide-1-(C24) [endoplasmic reticulum] | several | - | YALI0F06424g | -
dihydroceramidase (reversible) | ceramide-1-(C24) [endoplasmic reticulum] + 0.0634731 prot_Q6C8E6 [cytoplasm] -> sphinganine [endoplasmic reticulum] + lignoceric acid [endoplasmic reticulum] | several | - | YALI0D20262g | -
ceramide-1 synthase (26C) | sphinganine [endoplasmic reticulum] + hexacosanoyl-CoA [endoplasmic reticulum] + 0.380039 prot_Q6C2N3 [cytoplasm] -> H+_p+1 [endoplasmic reticulum] + CoA [endoplasmic reticulum] + ceramide-1-(C26) [endoplasmic reticulum] | several | - | YALI0F06424g | -
dihydroceramidase (reversible) | ceramide-1-(C26) [endoplasmic reticulum] + 0.0634731 prot_Q6C8E6 [cytoplasm] -> sphinganine [endoplasmic reticulum] + cerotic acid [endoplasmic reticulum] | several | - | YALI0D20262g | -
dihydroceramidase | sphinganine [endoplasmic reticulum] + lignoceric acid [endoplasmic reticulum] + 2.09148 prot_Q6C8E6 [cytoplasm] -> ceramide-1-(C24) [endoplasmic reticulum] | several | - | YALI0D20262g | -
dihydroceramidase | sphinganine [endoplasmic reticulum] + cerotic acid [endoplasmic reticulum] + 2.09148 prot_Q6C8E6 [cytoplasm] -> ceramide-1-(C26) [endoplasmic reticulum] | several | - | YALI0D20262g | -
sphingoid base-phosphate phosphatase (phytosphingosine 1-phosphate) | H2O [endoplasmic reticulum] + phytosphingosine 1-phosphate [endoplasmic reticulum] + 7.24201 prot_Q6C541 [cytoplasm] -> phytosphingosine [endoplasmic reticulum] + phosphate [endoplasmic reticulum] | several | - | YALI0E21197g | -
Phytosphingosine phosphate lyase | phytosphingosine 1-phosphate [endoplasmic reticulum] + 3.29095 prot_Q6C4B5 [cytoplasm] -> 2-hydroxyhexadecanal [endoplasmic reticulum] + O-phosphoethanolamine [endoplasmic reticulum] | several | - | YALI0E28237g | -
IPS phospholipase C | H2O [endoplasmic reticulum] + mannosylinositol phosphorylceramide A (C26) [endoplasmic reticulum] + 5.85715 prot_Q6C8M5 [cytoplasm] -> ceramide-1-(C26) [endoplasmic reticulum] + mannose-1D-myo-inositol 1-phosphate [endoplasmic reticulum] | several | - | YALI0D18458g | -
IPS phospholipase C | H2O [endoplasmic reticulum] + mannosylinositol phosphorylceramide B' (C24) [endoplasmic reticulum] + 5.89077 prot_Q6C8M5 [cytoplasm] -> ceramide-2'-(C24) [endoplasmic reticulum] + mannose-1D-myo-inositol 1-phosphate [endoplasmic reticulum] | several | - | YALI0D18458g | -
IPS phospholipase C | H2O [endoplasmic reticulum] + mannosylinositol phosphorylceramide B' (C26) [endoplasmic reticulum] + 5.90959 prot_Q6C8M5 [cytoplasm] -> ceramide-2'-(C26) [endoplasmic reticulum] + mannose-1D-myo-inositol 1-phosphate [endoplasmic reticulum] | several | - | YALI0D18458g | -
IPS phospholipase C | H2O [endoplasmic reticulum] + mannosylinositol phosphorylceramide B (C24) [endoplasmic reticulum] + 6.00861 prot_Q6C8M5 [cytoplasm] -> ceramide-2-(C24) [endoplasmic reticulum] + mannose-1D-myo-inositol 1-phosphate [endoplasmic reticulum] | several | - | YALI0D18458g | -
IPS phospholipase C | H2O [endoplasmic reticulum] + mannosylinositol phosphorylceramide B (C26) [endoplasmic reticulum] + 6.01993 prot_Q6C8M5 [cytoplasm] -> ceramide-2-(C26) [endoplasmic reticulum] + mannose-1D-myo-inositol 1-phosphate [endoplasmic reticulum] | several | - | YALI0D18458g | -
IPS phospholipase C | H2O [endoplasmic reticulum] + mannosylinositol phosphorylceramide C (C24) [endoplasmic reticulum] + 6.08981 prot_Q6C8M5 [cytoplasm] -> ceramide-3-(C24) [endoplasmic reticulum] + mannose-1D-myo-inositol 1-phosphate [endoplasmic reticulum] | several | - | YALI0D18458g | -
IPS phospholipase C | H2O [endoplasmic reticulum] + mannosylinositol phosphorylceramide C (C26) [endoplasmic reticulum] + 6.09615 prot_Q6C8M5 [cytoplasm] -> ceramide-3-(C26) [endoplasmic reticulum] + mannose-1D-myo-inositol 1-phosphate [endoplasmic reticulum] | several | - | YALI0D18458g | -
IPS phospholipase C | H2O [endoplasmic reticulum] + mannosylinositol phosphorylceramide D (C24) [endoplasmic reticulum] + 6.09536 prot_Q6C8M5 [cytoplasm] -> ceramide-4-(C24) [endoplasmic reticulum] + mannose-1D-myo-inositol 1-phosphate [endoplasmic reticulum] | several | - | YALI0D18458g | -
IPS phospholipase C | H2O [endoplasmic reticulum] + mannosylinositol phosphorylceramide D (C26) [endoplasmic reticulum] + 6.10144 prot_Q6C8M5 [cytoplasm] -> ceramide-4-(C26) [endoplasmic reticulum] + mannose-1D-myo-inositol 1-phosphate [endoplasmic reticulum] | several | - | YALI0D18458g | -
IPS phospholipase C | H2O [endoplasmic reticulum] + inositol phosphomannosylinositol phosphoceramide A (C24) [endoplasmic reticulum] + 5.48425 prot_Q6C8M5 [cytoplasm] -> ceramide-1-(C24) [endoplasmic reticulum] + mannose-(1D-myo-inositol 1-phosphate)2 [endoplasmic reticulum] | several | - | YALI0D18458g | -
IPS phospholipase C | H2O [endoplasmic reticulum] + inositol phosphomannosylinositol phosphoceramide A (C26) [endoplasmic reticulum] + 5.5213 prot_Q6C8M5 [cytoplasm] -> ceramide-1-(C26) [endoplasmic reticulum] + mannose-(1D-myo-inositol 1-phosphate)2 [endoplasmic reticulum] | several | - | YALI0D18458g | -
IPS phospholipase C | H2O [endoplasmic reticulum] + inositol phosphomannosylinositol phosphoceramide B' (C24) [endoplasmic reticulum] + 5.53151 prot_Q6C8M5 [cytoplasm] -> ceramide-2'-(C24) [endoplasmic reticulum] + mannose-(1D-myo-inositol 1-phosphate)2 [endoplasmic reticulum] | several | - | YALI0D18458g | -
IPS phospholipase C | H2O [endoplasmic reticulum] + inositol phosphomannosylinositol phosphoceramide B' (C26) [endoplasmic reticulum] + 5.56611 prot_Q6C8M5 [cytoplasm] -> ceramide-2'-(C26) [endoplasmic reticulum] + mannose-(1D-myo-inositol 1-phosphate)2 [endoplasmic reticulum] | several | - | YALI0D18458g | -
IPS phospholipase C | H2O [endoplasmic reticulum] + inositol phosphomannosylinositol phosphoceramide B (C24) [endoplasmic reticulum] + 5.62784 prot_Q6C8M5 [cytoplasm] -> ceramide-2-(C24) [endoplasmic reticulum] + mannose-(1D-myo-inositol 1-phosphate)2 [endoplasmic reticulum] | several | - | YALI0D18458g | -
IPS phospholipase C | H2O [endoplasmic reticulum] + inositol phosphomannosylinositol phosphoceramide B (C26) [endoplasmic reticulum] + 5.65773 prot_Q6C8M5 [cytoplasm] -> ceramide-2-(C26) [endoplasmic reticulum] + mannose-(1D-myo-inositol 1-phosphate)2 [endoplasmic reticulum] | several | - | YALI0D18458g | -
IPS phospholipase C | H2O [endoplasmic reticulum] + inositol phosphomannosylinositol phosphoceramide C (C24) [endoplasmic reticulum] + 5.69601 prot_Q6C8M5 [cytoplasm] -> ceramide-3-(C24) [endoplasmic reticulum] + mannose-(1D-myo-inositol 1-phosphate)2 [endoplasmic reticulum] | several | - | YALI0D18458g | -
IPS phospholipase C | H2O [endoplasmic reticulum] + inositol phosphomannosylinositol phosphoceramide C (C26) [endoplasmic reticulum] + 5.76421 prot_Q6C8M5 [cytoplasm] -> ceramide-3-(C26) [endoplasmic reticulum] + mannose-(1D-myo-inositol 1-phosphate)2 [endoplasmic reticulum] | several | - | YALI0D18458g | -
IPS phospholipase C | H2O [endoplasmic reticulum] + inositol phosphomannosylinositol phosphoceramide D (C24) [endoplasmic reticulum] + 5.70248 prot_Q6C8M5 [cytoplasm] -> ceramide-4-(C24) [endoplasmic reticulum] + mannose-(1D-myo-inositol 1-phosphate)2 [endoplasmic reticulum] | several | - | YALI0D18458g | -
IPS phospholipase C | H2O [endoplasmic reticulum] + inositol phosphomannosylinositol phosphoceramide D (C26) [endoplasmic reticulum] + 5.72828 prot_Q6C8M5 [cytoplasm] -> ceramide-4-(C26) [endoplasmic reticulum] + mannose-(1D-myo-inositol 1-phosphate)2 [endoplasmic reticulum] | several | - | YALI0D18458g | -
IPS phospholipase C | H2O [mitochondrion] + inositol-P-ceramide A (C24) [mitochondrion] + 5.98151 prot_Q6C8M5 [cytoplasm] -> 1D-myo-inositol 3-phosphate [mitochondrion] + ceramide-1-(C24) [mitochondrion] | several | - | YALI0D18458g | -
IPS phospholipase C | H2O [mitochondrion] + inositol-P-ceramide A (C26) [mitochondrion] + 5.87698 prot_Q6C8M5 [cytoplasm] -> 1D-myo-inositol 3-phosphate [mitochondrion] + ceramide-1-(C26) [mitochondrion] | several | - | YALI0D18458g | -
IPS phospholipase C | H2O [mitochondrion] + inositol-P-ceramide B' (C24) [mitochondrion] + 5.72618 prot_Q6C8M5 [cytoplasm] -> 1D-myo-inositol 3-phosphate [mitochondrion] + ceramide-2'-(C24) [mitochondrion] | several | - | YALI0D18458g | -
IPS phospholipase C | H2O [mitochondrion] + inositol-P-ceramide B' (C26) [mitochondrion] + 5.75807 prot_Q6C8M5 [cytoplasm] -> 1D-myo-inositol 3-phosphate [mitochondrion] + ceramide-2'-(C26) [mitochondrion] | several | - | YALI0D18458g | -
IPS phospholipase C | H2O [mitochondrion] + inositol-P-ceramide B (C24) [mitochondrion] + 5.85569 prot_Q6C8M5 [cytoplasm] -> 1D-myo-inositol 3-phosphate [mitochondrion] + ceramide-2-(C24) [mitochondrion] | several | - | YALI0D18458g | -
IPS phospholipase C | H2O [mitochondrion] + inositol-P-ceramide B (C26) [mitochondrion] + 5.86791 prot_Q6C8M5 [cytoplasm] -> 1D-myo-inositol 3-phosphate [mitochondrion] + ceramide-2-(C26) [mitochondrion] | several | - | YALI0D18458g | -
IPS phospholipase C | H2O [mitochondrion] + inositol-P-ceramide C (C24) [mitochondrion] + 5.94659 prot_Q6C8M5 [cytoplasm] -> 1D-myo-inositol 3-phosphate [mitochondrion] + ceramide-3-(C24) [mitochondrion] | several | - | YALI0D18458g | -
IPS phospholipase C | H2O [mitochondrion] + inositol-P-ceramide C (C26) [mitochondrion] + 5.95541 prot_Q6C8M5 [cytoplasm] -> 1D-myo-inositol 3-phosphate [mitochondrion] + ceramide-3-(C26) [mitochondrion] | several | - | YALI0D18458g | -
IPS phospholipase C | H2O [mitochondrion] + inositol-P-ceramide D (C24) [mitochondrion] + 5.87551 prot_Q6C8M5 [cytoplasm] -> 1D-myo-inositol 3-phosphate [mitochondrion] + ceramide-4-(C24) [mitochondrion] | several | - | YALI0D18458g | -
IPS phospholipase C | H2O [mitochondrion] + inositol-P-ceramide D (C26) [mitochondrion] + 5.89844 prot_Q6C8M5 [cytoplasm] -> 1D-myo-inositol 3-phosphate [mitochondrion] + ceramide-4-(C26) [mitochondrion] | several | - | YALI0D18458g | -
IPS phospholipase C | H2O [mitochondrion] + mannosylinositol phosphorylceramide A (C24) [mitochondrion] + 5.83527 prot_Q6C8M5 [cytoplasm] -> ceramide-1-(C24) [mitochondrion] + mannose-1D-myo-inositol 1-phosphate [mitochondrion] | several | - | YALI0D18458g | -
IPS phospholipase C | H2O [mitochondrion] + mannosylinositol phosphorylceramide A (C26) [mitochondrion] + 5.85715 prot_Q6C8M5 [cytoplasm] -> ceramide-1-(C26) [mitochondrion] + mannose-1D-myo-inositol 1-phosphate [mitochondrion] | several | - | YALI0D18458g | -
IPS phospholipase C | H2O [mitochondrion] + mannosylinositol phosphorylceramide B' (C24) [mitochondrion] + 5.89077 prot_Q6C8M5 [cytoplasm] -> ceramide-2'-(C24) [mitochondrion] + mannose-1D-myo-inositol 1-phosphate [mitochondrion] | several | - | YALI0D18458g | -
IPS phospholipase C | H2O [mitochondrion] + mannosylinositol phosphorylceramide B' (C26) [mitochondrion] + 5.90959 prot_Q6C8M5 [cytoplasm] -> ceramide-2'-(C26) [mitochondrion] + mannose-1D-myo-inositol 1-phosphate [mitochondrion] | several | - | YALI0D18458g | -
IPS phospholipase C | H2O [mitochondrion] + mannosylinositol phosphorylceramide B (C24) [mitochondrion] + 6.00861 prot_Q6C8M5 [cytoplasm] -> ceramide-2-(C24) [mitochondrion] + mannose-1D-myo-inositol 1-phosphate [mitochondrion] | several | - | YALI0D18458g | -
IPS phospholipase C | H2O [mitochondrion] + mannosylinositol phosphorylceramide B (C26) [mitochondrion] + 6.01993 prot_Q6C8M5 [cytoplasm] -> ceramide-2-(C26) [mitochondrion] + mannose-1D-myo-inositol 1-phosphate [mitochondrion] | several | - | YALI0D18458g | -
IPS phospholipase C | H2O [mitochondrion] + mannosylinositol phosphorylceramide C (C24) [mitochondrion] + 6.08981 prot_Q6C8M5 [cytoplasm] -> ceramide-3-(C24) [mitochondrion] + mannose-1D-myo-inositol 1-phosphate [mitochondrion] | several | - | YALI0D18458g | -
IPS phospholipase C | H2O [mitochondrion] + mannosylinositol phosphorylceramide C (C26) [mitochondrion] + 6.09615 prot_Q6C8M5 [cytoplasm] -> ceramide-3-(C26) [mitochondrion] + mannose-1D-myo-inositol 1-phosphate [mitochondrion] | several | - | YALI0D18458g | -
IPS phospholipase C | H2O [mitochondrion] + mannosylinositol phosphorylceramide D (C24) [mitochondrion] + 6.09536 prot_Q6C8M5 [cytoplasm] -> ceramide-4-(C24) [mitochondrion] + mannose-1D-myo-inositol 1-phosphate [mitochondrion] | several | - | YALI0D18458g | -
IPS phospholipase C | H2O [mitochondrion] + mannosylinositol phosphorylceramide D (C26) [mitochondrion] + 6.10144 prot_Q6C8M5 [cytoplasm] -> ceramide-4-(C26) [mitochondrion] + mannose-1D-myo-inositol 1-phosphate [mitochondrion] | several | - | YALI0D18458g | -
IPS phospholipase C | H2O [mitochondrion] + inositol phosphomannosylinositol phosphoceramide A (C24) [mitochondrion] + 5.48425 prot_Q6C8M5 [cytoplasm] -> ceramide-1-(C24) [mitochondrion] + mannose-(1D-myo-inositol 1-phosphate)2 [mitochondrion] | several | - | YALI0D18458g | -
IPS phospholipase C | H2O [mitochondrion] + inositol phosphomannosylinositol phosphoceramide A (C26) [mitochondrion] + 5.5213 prot_Q6C8M5 [cytoplasm] -> ceramide-1-(C26) [mitochondrion] + mannose-(1D-myo-inositol 1-phosphate)2 [mitochondrion] | several | - | YALI0D18458g | -
IPS phospholipase C | H2O [mitochondrion] + inositol phosphomannosylinositol phosphoceramide B' (C24) [mitochondrion] + 5.53151 prot_Q6C8M5 [cytoplasm] -> ceramide-2'-(C24) [mitochondrion] + mannose-(1D-myo-inositol 1-phosphate)2 [mitochondrion] | several | - | YALI0D18458g | -
IPS phospholipase C | H2O [mitochondrion] + inositol phosphomannosylinositol phosphoceramide B' (C26) [mitochondrion] + 5.56611 prot_Q6C8M5 [cytoplasm] -> ceramide-2'-(C26) [mitochondrion] + mannose-(1D-myo-inositol 1-phosphate)2 [mitochondrion] | several | - | YALI0D18458g | -
IPS phospholipase C | H2O [mitochondrion] + inositol phosphomannosylinositol phosphoceramide B (C24) [mitochondrion] + 5.62784 prot_Q6C8M5 [cytoplasm] -> ceramide-2-(C24) [mitochondrion] + mannose-(1D-myo-inositol 1-phosphate)2 [mitochondrion] | several | - | YALI0D18458g | -
IPS phospholipase C | H2O [mitochondrion] + inositol phosphomannosylinositol phosphoceramide B (C26) [mitochondrion] + 5.65773 prot_Q6C8M5 [cytoplasm] -> ceramide-2-(C26) [mitochondrion] + mannose-(1D-myo-inositol 1-phosphate)2 [mitochondrion] | several | - | YALI0D18458g | -
IPS phospholipase C | H2O [mitochondrion] + inositol phosphomannosylinositol phosphoceramide C (C24) [mitochondrion] + 5.69601 prot_Q6C8M5 [cytoplasm] -> ceramide-3-(C24) [mitochondrion] + mannose-(1D-myo-inositol 1-phosphate)2 [mitochondrion] | several | - | YALI0D18458g | -
IPS phospholipase C | H2O [mitochondrion] + inositol phosphomannosylinositol phosphoceramide C (C26) [mitochondrion] + 5.76421 prot_Q6C8M5 [cytoplasm] -> ceramide-3-(C26) [mitochondrion] + mannose-(1D-myo-inositol 1-phosphate)2 [mitochondrion] | several | - | YALI0D18458g | -
IPS phospholipase C | H2O [mitochondrion] + inositol phosphomannosylinositol phosphoceramide D (C24) [mitochondrion] + 5.70248 prot_Q6C8M5 [cytoplasm] -> ceramide-4-(C24) [mitochondrion] + mannose-(1D-myo-inositol 1-phosphate)2 [mitochondrion] | several | - | YALI0D18458g | -
IPS phospholipase C | H2O [mitochondrion] + inositol phosphomannosylinositol phosphoceramide D (C26) [mitochondrion] + 5.72828 prot_Q6C8M5 [cytoplasm] -> ceramide-4-(C26) [mitochondrion] + mannose-(1D-myo-inositol 1-phosphate)2 [mitochondrion] | several | - | YALI0D18458g | -
IPS phospholipase C | H2O [endoplasmic reticulum] + inositol-P-ceramide A (C24) [endoplasmic reticulum] + 5.98151 prot_Q6C8M5 [cytoplasm] -> ceramide-1-(C24) [endoplasmic reticulum] + 1D-myo-inositol 1-phosphate [endoplasmic reticulum] | several | - | YALI0D18458g | -
IPS phospholipase C | H2O [endoplasmic reticulum] + inositol-P-ceramide A (C26) [endoplasmic reticulum] + 5.87698 prot_Q6C8M5 [cytoplasm] -> ceramide-1-(C26) [endoplasmic reticulum] + 1D-myo-inositol 1-phosphate [endoplasmic reticulum] | several | - | YALI0D18458g | -
IPS phospholipase C | H2O [endoplasmic reticulum] + inositol-P-ceramide B' (C24) [endoplasmic reticulum] + 5.72618 prot_Q6C8M5 [cytoplasm] -> ceramide-2'-(C24) [endoplasmic reticulum] + 1D-myo-inositol 1-phosphate [endoplasmic reticulum] | several | - | YALI0D18458g | -
IPS phospholipase C | H2O [endoplasmic reticulum] + inositol-P-ceramide B' (C26) [endoplasmic reticulum] + 5.75807 prot_Q6C8M5 [cytoplasm] -> ceramide-2'-(C26) [endoplasmic reticulum] + 1D-myo-inositol 1-phosphate [endoplasmic reticulum] | several | - | YALI0D18458g | -
IPS phospholipase C | H2O [endoplasmic reticulum] + inositol-P-ceramide B (C24) [endoplasmic reticulum] + 5.85569 prot_Q6C8M5 [cytoplasm] -> ceramide-2-(C24) [endoplasmic reticulum] + 1D-myo-inositol 1-phosphate [endoplasmic reticulum] | several | - | YALI0D18458g | -
IPS phospholipase C | H2O [endoplasmic reticulum] + inositol-P-ceramide B (C26) [endoplasmic reticulum] + 5.86791 prot_Q6C8M5 [cytoplasm] -> ceramide-2-(C26) [endoplasmic reticulum] + 1D-myo-inositol 1-phosphate [endoplasmic reticulum] | several | - | YALI0D18458g | -
IPS phospholipase C | H2O [endoplasmic reticulum] + inositol-P-ceramide C (C24) [endoplasmic reticulum] + 5.94659 prot_Q6C8M5 [cytoplasm] -> ceramide-3-(C24) [endoplasmic reticulum] + 1D-myo-inositol 1-phosphate [endoplasmic reticulum] | several | - | YALI0D18458g | -
IPS phospholipase C | H2O [endoplasmic reticulum] + inositol-P-ceramide C (C26) [endoplasmic reticulum] + 5.95541 prot_Q6C8M5 [cytoplasm] -> ceramide-3-(C26) [endoplasmic reticulum] + 1D-myo-inositol 1-phosphate [endoplasmic reticulum] | several | - | YALI0D18458g | -
IPS phospholipase C | H2O [endoplasmic reticulum] + inositol-P-ceramide D (C24) [endoplasmic reticulum] + 5.87551 prot_Q6C8M5 [cytoplasm] -> ceramide-4-(C24) [endoplasmic reticulum] + 1D-myo-inositol 1-phosphate [endoplasmic reticulum] | several | - | YALI0D18458g | -
IPS phospholipase C | H2O [endoplasmic reticulum] + inositol-P-ceramide D (C26) [endoplasmic reticulum] + 5.89844 prot_Q6C8M5 [cytoplasm] -> ceramide-4-(C26) [endoplasmic reticulum] + 1D-myo-inositol 1-phosphate [endoplasmic reticulum] | several | - | YALI0D18458g | -
serine palmitotransferase | palmitoyl-CoA [endoplasmic reticulum] + L-serine [endoplasmic reticulum] + 10.9212 prot_Q6C1K9 [cytoplasm] + 10.8036 prot_Q6CD74 [cytoplasm] -> 3-ketosphinganine [endoplasmic reticulum] + CoA [endoplasmic reticulum] + CO2 [endoplasmic reticulum] | several | - | YALI0C03179g and YALI0F15345g | -